One subsystem of bin_086 (David-Lee86/min-com-choc), a genome-scale metabolic model of an organism or community that the file does not name: 5 reactions and 6 genes.

reaction | equation | compartment | EC | gene rule | PMID
2.7.8.11-RXN | a CDP-diacylglycerol + myo-inositol -> a 1-phosphatidyl-1D-myo-inositol + CMP + H+ | cytosol | - | - | -
1-phosphatidylinositol 4-kinase | a 1-phosphatidyl-1D-myo-inositol + ATP -> a 1-phosphatidyl-1D-myo-inositol 4-phosphate + ADP + H+ | cytosol | - | (bin_086_contig7_226480_227394_-) or (bin_086_contig1_187418_187927_-) or (bin_086_contig7_224786_226444_-) or (bin_086_contig7_227433_228893_-) or (bin_086_contig7_222981_224768_-) | -
1-phosphatidylinositol-4-phosphate 5-kinase | a 1-phosphatidyl-1D-myo-inositol 4-phosphate + ATP -> a 1-phosphatidyl-1D-myo-inositol 4,5-bisphosphate + ADP + H+ | cytosol | - | bin_086_contig4_626560_627510_+ | -
1-phosphatidyl-1D-myo-inositol-4,5-bisphosphate inositoltrisphosphohydrolase | a 1-phosphatidyl-1D-myo-inositol 4,5-bisphosphate + H2O -> a 1,2-diacyl-sn-glycerol + D-myo-inositol (1,4,5)-trisphosphate + H+ | cytosol | - | - | -
1-phosphatidylinositol-5-phosphate 4-kinase | a 1-phosphatidyl-1D-myo-inositol 5-phosphate + ATP -> a 1-phosphatidyl-1D-myo-inositol 4,5-bisphosphate + ADP + H+ | cytosol | - | - | -

Subsystem: D-myo-inositol (1,4,5)-trisphosphate biosynthesis